Citrate cycle (TCA cycle) in Prevotella sp. CAG:1058 (metagenomic species pangenome msp_0774)
Subsystem of Gut microbiome atlas model msp_0774, a genome-scale metabolic model of Prevotella sp. CAG:1058 (metagenomic species pangenome msp_0774). It holds 9 reactions.
The model file names no subsystems; reactions are grouped by the subsystem or pathway that their identifiers have in BiGG, VMH, KEGG or MetaCyc, so a group may be only a fragment of its pathway.

1. Oxalosuccinate:NADP+ oxidoreductase (decarboxylating) (rxn00199), EC 1.1.1.42
   H+ + Oxalosuccinate → CO2 + 2-Oxoglutarate  (cytosol)

2. 2-oxoglutarate:ferredoxin oxidoreductase (decarboxylating) (rxn14048), EC 1.2.7.3
   CoA + 2-Oxoglutarate + 2 Oxidizedferredoxin → CO2 + 2 H+ + Succinyl-CoA + 2 Reducedferredoxin  (cytosol)

3. (S)-malate:NAD+ oxidoreductase (rxn00248), EC 1.1.1.37
   NAD + L-Malate ⇌ NADH + Oxaloacetate + H+  (cytosol)

4. Pyruvate:carbon-dioxide ligase (ADP-forming) (rxn00250), EC 6.4.1.1
   ATP + Pyruvate + H2CO3 ⇌ ADP + Phosphate + Oxaloacetate + H+  (cytosol)

5. (S)-Malate hydro-lyase (rxn00799), EC 4.2.1.2
   L-Malate ⇌ H2O + Fumarate  (cytosol)

6. Succinate:ubiquinone oxidoreductase (rxn06109), EC 1.3.5.1
   Succinate + Q ⇌ Fumarate + QH2  (cytosol)

7. citrate hydro-lyase (rxn00974), EC 4.2.1.3, 4.2.1.4
   Citrate ⇌ H2O + cis-Aconitate  (cytosol)

8. isocitrate hydro-lyase (rxn01388), EC 4.2.1.3
   Isocitrate ⇌ H2O + cis-Aconitate  (cytosol)

9. Isocitrate:NADP+ oxidoreductase (decarboxylating) (rxn01387), EC 1.1.1.42
   NADPH + H+ + Oxalosuccinate → NADP + Isocitrate  (cytosol)